One subsystem of NbombycisCQ1 (maureencarey/paradigm), a genome-scale metabolic model of an organism or community that the file does not name: 9 reactions and 1 gene.
The model file names no subsystems; reactions are grouped by the subsystem or pathway that their identifiers have in BiGG, VMH, KEGG or MetaCyc, so a group may be only a fragment of its pathway.

- 2-Oxoglutarate + L-Tryptophan -> L-Glutamate + Indolepyruvate in the cytosol. Tryptophan transaminase (EC 2.6.1.27), encoded by NBO_201g0001-t26_1-p1. Rhea 14095, 14096; KEGG R00684; MetaNetX MNXR104947.
- O2 + L-Tryptophan -> L Formylkynurenine in the cytosol. L Tryptophanoxygen 2 3 oxidoreductase  decyclizing (EC 1.13.11.52, 1.13.11.11), no gene assigned. Rhea 24539, 24536; KEGG R00678; MetaNetX MNXR104944.
- L Formylkynurenine + H2O -> L Kynurenine + Formate + H+ in the cytosol. N Formyl L kynurenine amidohydrolase (EC 3.5.1.9), no gene assigned. Rhea 13009, 13010; KEGG R01959; MetaNetX MNXR99596.
- L Kynurenine + H+ + NADPH + O2 -> H2O + 3 Hydroxy L kynurenine + NADP+ in the cytosol. Kynurenine 3 monooxygenase (EC 1.14.13.9), no gene assigned. Rhea 20548, 20547; KEGG R01960; MetaNetX MNXR100947.
- H2O + 3 Hydroxy L kynurenine -> 3 Hydroxyanthranilate + L-Alanine in the cytosol. 3 Hydroxy L kynurenine hydrolase (EC 3.7.1.3), no gene assigned. Rhea 25145, 25146; KEGG R02668; MetaNetX MNXR100656.
- 3 Hydroxyanthranilate + O2 -> 2 Amino 3 carboxymuconate semialdehyde + H+ in the cytosol. 3 hydroxyanthranilate 3 4 dioxygenase (EC 1.13.11.6), no gene assigned. Rhea 17953, 17956; KEGG R02665; MetaNetX MNXR94889.
- 2 Amino 3 carboxymuconate semialdehyde + H+ -> 2-Aminomuconate 6-semialdehyde + CO2 in the cytosol. Picolinic acid decarboxylase (EC 4.1.1.45), no gene assigned. Rhea 16557, 16560; KEGG R04323; MetaNetX MNXR102410.
- 2-Aminomuconate 6-semialdehyde + H2O + NAD+ -> 2-Aminomuconate + 2 H+ + NADH in the cytosol. Aminomuconate-semialdehyde dehydrogenase (EC 1.2.1.32), no gene assigned. Rhea 14472, 14469; KEGG R03889; MetaNetX MNXR95796.
- 2-Aminomuconate + H2O + H+ + NADPH -> 2 Oxoadipate + NADP+ + Ammonium in the cytosol. 2-aminomuconate reductase (EC 1.5.1.-), no gene assigned. KEGG R01938; MetaNetX MNXR95807.

Subsystem: Tryptophan metabolism